AGORA2 Streptococcus salivarius 57 I: Glycolysis/gluconeogenesis
Organism: Streptococcus salivarius 57 I
30 reactions and 33 genes.

1. 6-phospho-beta-glucosidase, EC 3.2.1.86
   Water + Salicin 6-phosphate => 2-(Hydroxymethyl)phenol + D-Glucose 6-phosphate  (cytosol)
   Genes: Streptococcus_salivarius_57_I__.RAST.CDS.1053 or Streptococcus_salivarius_57_I__.RAST.CDS.380

2. alpha-D-Glucose 6-phosphate ketol-isomerase, EC 5.3.1.9
   D-Glucose 6-phosphate <=> beta-D-glucose 6-phosphate  (cytosol)
   Genes: Streptococcus_salivarius_57_I__.RAST.CDS.1821

3. beta-D-Glucose 6-phosphate ketol-isomerase, EC 5.3.1.9
   beta-D-glucose 6-phosphate <=> D-Fructose 6-phosphate  (cytosol)
   Genes: Streptococcus_salivarius_57_I__.RAST.CDS.1821

4. Phosphofructokinase, EC 2.7.1.11
   ATP + D-Fructose 6-phosphate => ADP + D-Fructose 1,6-bisphosphate + proton  (cytosol)
   Genes: 1046629.4.1109_22.peg

5. Fructose-Bisphosphate Aldolase, EC 4.1.2.13
   D-Fructose 1,6-bisphosphate <=> Dihydroxyacetone phosphate + Glyceraldehyde 3-phosphate  (cytosol)
   Genes: 1046629.4.109_5.peg

6. Triose-Phosphate Isomerase, EC 5.3.1.1
   Dihydroxyacetone phosphate <=> Glyceraldehyde 3-phosphate  (cytosol)
   Genes: 1046629.4.1484_45.peg

7. glyceraldehyde-3-phosphate dehydrogenase (NADP+) irreversible
   Glyceraldehyde 3-phosphate + Water + Nicotinamide adenine dinucleotide phosphate => 3-Phospho-D-glycerate + 2 proton + Nicotinamide adenine dinucleotide phosphate - reduced  (cytosol)
   Genes: Streptococcus_salivarius_57_I__.RAST.CDS.1241

8. Phosphoglycerate Kinase, EC 2.7.2.3
   3-Phospho-D-glycerate + ATP <=> 3-Phospho-D-glyceroyl phosphate + ADP  (cytosol)
   Genes: 1046629.4.216_30.peg

9. Glyceraldehyde-3-Phosphate Dehydrogenase, EC 1.2.1.12, 1.2.1.59
   Glyceraldehyde 3-phosphate + Nicotinamide adenine dinucleotide + hydrogenphosphate <=> 3-Phospho-D-glyceroyl phosphate + proton + Nicotinamide adenine dinucleotide - reduced  (cytosol)
   Genes: 1046629.4.214_11.peg

10. D-Glyceraldehyde-3-phosphate:NADP+ oxidoreductase(phosphorylating), EC 1.2.1.13, 1.2.1.59
   Glyceraldehyde 3-phosphate + Nicotinamide adenine dinucleotide phosphate + hydrogenphosphate <=> 3-Phospho-D-glyceroyl phosphate + proton + Nicotinamide adenine dinucleotide phosphate - reduced  (cytosol)
   Genes: 1046629.4.1196_12.peg

11. Phosphoglycerate Mutase, EC 5.4.2.1, 5.4.2.11, 5.4.2.12
   D-Glycerate 2-phosphate <=> 3-Phospho-D-glycerate  (cytosol)
   Genes: 1046629.4.1116_33.peg or 1046629.4.1119_33.peg

12. Glucose-6-Phosphate Isomerase, EC 5.3.1.9
   D-Glucose 6-phosphate <=> D-Fructose 6-phosphate  (cytosol)
   Genes: 1046629.4.1765_27.peg

13. Phosphoglucomutase, EC 5.4.2.2, 5.4.2.5, 5.4.2.8
   D-Glucose 1-phosphate <=> D-Glucose 6-phosphate  (cytosol)
   Genes: Streptococcus_salivarius_57_I__.RAST.CDS.844

14. Salicin 6 phosphate glucohydrolase, EC 3.2.1.86
   Water + Salicin 6-phosphate => 2-(Hydroxymethyl)phenol + beta-D-glucose 6-phosphate  (cytosol)
   Genes: Streptococcus_salivarius_57_I__.RAST.CDS.1053 or Streptococcus_salivarius_57_I__.RAST.CDS.380

15. Arbutin 6-phosphate glucohydrolase, EC 3.2.1.86
   Arbutin 6-phosphate + Water => D-Glucose 6-phosphate + Hydroquinone  (cytosol)
   Genes: Streptococcus_salivarius_57_I__.RAST.CDS.380 or Streptococcus_salivarius_57_I__.RAST.CDS.1053

16. Arbutin 6-phosphate glucohydrolase, EC 3.2.1.86
   Arbutin 6-phosphate + Water => beta-D-glucose 6-phosphate + Hydroquinone  (cytosol)
   Genes: Streptococcus_salivarius_57_I__.RAST.CDS.380 or Streptococcus_salivarius_57_I__.RAST.CDS.1053

17. Acetyl Coenzyme A Synthetase, EC 6.2.1.1
   Acetate + ATP + Coenzyme A => Acetyl-CoA + AMP + Diphosphate  (cytosol)

18. pyruvate dehydrogenase (dihydrolipoamide) reversible, EC 2.3.1.12
   S-Acetyldihydrolipoamide + Coenzyme A <=> Acetyl-CoA + dihydrolipoamide  (cytosol)
   Genes: Streptococcus_salivarius_57_I__.RAST.CDS.1027

19. pyruvate dehydrogenase (dihydrolipoamide dehydrogenase), EC 1.8.1.4
   dihydrolipoamide + Nicotinamide adenine dinucleotide => proton + lipoamide + Nicotinamide adenine dinucleotide - reduced  (cytosol)
   Genes: Streptococcus_salivarius_57_I__.RAST.CDS.1026 or Streptococcus_salivarius_57_I__.RAST.CDS.1472

20. alcohol dehydrogenase (ethanol), EC 1.1.1.1, 1.1.1.71
   Ethanol + Nicotinamide adenine dinucleotide <=> Acetaldehyde + proton + Nicotinamide adenine dinucleotide - reduced  (cytosol)
   Genes: Streptococcus_salivarius_57_I__.RAST.CDS.120 or Streptococcus_salivarius_57_I__.RAST.CDS.954 or Streptococcus_salivarius_57_I__.RAST.CDS.895 or Streptococcus_salivarius_57_I__.RAST.CDS.953 or Streptococcus_salivarius_57_I__.RAST.CDS.896 or Streptococcus_salivarius_57_I__.RAST.CDS.897

21. 6-phospho-beta-glucosidase, EC 3.2.1.86
   6-Phospho-beta-D-glucosyl-(1,4)-D-glucose + Water => D-Glucose 6-phosphate + D-glucose  (cytosol)
   Genes: Streptococcus_salivarius_57_I__.RAST.CDS.1053 or Streptococcus_salivarius_57_I__.RAST.CDS.380

22. aldose 1-epimerase (glucose), reversible, EC 5.1.3.3
   beta D-glucose <=> D-glucose  (cytosol)
   Genes: Streptococcus_salivarius_57_I__.RAST.CDS.707

23. Hexokinase (D-Glucose:ATP), EC 2.7.1.1, 2.7.1.2
   ATP + D-glucose => ADP + D-Glucose 6-phosphate + proton  (cytosol)
   Genes: Streptococcus_salivarius_57_I__.RAST.CDS.1265

24. Enolase, EC 4.2.1.11
   D-Glycerate 2-phosphate <=> Water + Phosphoenolpyruvate  (cytosol)
   Genes: 1046629.4.1344_3.peg

25. Pyruvate Kinase, EC 2.7.1.40
   ADP + proton + Phosphoenolpyruvate => ATP + Pyruvate  (cytosol)
   Genes: 1046629.4.1108_36.peg

26. L-Lactate Dehydrogenase, EC 1.1.1.27
   L-lactate + Nicotinamide adenine dinucleotide <=> proton + Nicotinamide adenine dinucleotide - reduced + Pyruvate  (cytosol)
   Genes: Streptococcus_salivarius_57_I__.RAST.CDS.1383 or Streptococcus_salivarius_57_I__.RAST.CDS.814

27. fructose-1-phosphate kinase, EC 2.7.1.56
   ATP + D-Fructose 1-phosphate => ADP + D-Fructose 1,6-bisphosphate + proton  (cytosol)
   Genes: unknown gene and Streptococcus_salivarius_57_I__.RAST.CDS.1640

28. glucose-1-phosphate adenylyltransferase, EC 2.7.7.27
   ATP + D-Glucose 1-phosphate + proton => ADP alpha-D-glucoside(2-) + Diphosphate  (cytosol)
   Genes: Streptococcus_salivarius_57_I__.RAST.CDS.606 and Streptococcus_salivarius_57_I__.RAST.CDS.605

29. ATPD-glucose 6-phosphotransferase, EC 2.7.1.1
   ATP + beta D-glucose => ADP + beta-D-glucose 6-phosphate + proton  (cytosol)
   Genes: Streptococcus_salivarius_57_I__.RAST.CDS.1265

30. Phosphofructokinase, EC 2.7.1.11
   ATP + D-Tagatose 6-phosphate => ADP + proton + D-Tagatose 1,6-biphosphate  (cytosol)
   Genes: (Streptococcus_salivarius_57_I__.RAST.CDS.1640 and unknown gene) or Streptococcus_salivarius_57_I__.RAST.CDS.1154